One subsystem of Path2Models BMID000000142113, a genome-scale metabolic model of Campylobacter jejuni subsp. jejuni (strain IA3902): 18 reactions and 13 genes.
The model assigns no subsystems; reactions are grouped by the KEGG pathway of their KEGG reaction, so a group may be only a fragment of its pathway. Arrows are two-way because the pipeline did not curate directions.

1. pyruvate:pyruvate acetaldehydetransferase (decarboxylating), EC 2.2.1.6, 4.1.3.18
   H(+) + 2 pyruvate <-> CO(2) + 2-acetyllactate  (intracellular)
   Genes: CJSA_0542 or CJSA_0543
   KEGG R00006, R00226

2. 2,3-Dihydroxy-3-methylbutanoate:NADP+ oxidoreductase (isomerizing), EC 1.1.1.86
   H(+) + 2-acetyllactate + NADPH <-> NADP(+) + 2,3-dihydroxy-3-methylbutanoate  (intracellular)
   Genes: CJSA_0599
   KEGG R03051, R04439

3. 2,3-Dihydroxy-3-methylbutanoate hydro-lyase, EC 4.2.1.9
   2,3-dihydroxy-3-methylbutanoate <-> H2O + 3-methyl-2-oxobutanoate  (intracellular)
   Genes: CJSA_0013
   KEGG R01209, R04441

4. L-Valine:2-oxoglutarate aminotransferase, EC 2.6.1.42, 2.6.1.6
   3-methyl-2-oxobutanoate + L-glutamate <-> L-valine zwitterion + 2-oxoglutarate  (intracellular)
   Genes: CJSA_0246
   KEGG R01214

5. 5,10-Methylenetetrahydrofolate:3-methyl-2-oxobutanoate hydroxymethyltransferase, EC 2.1.2.11
   (6R)-5,10-methylenetetrahydrofolate + H2O + 3-methyl-2-oxobutanoate <-> (6S)-5,6,7,8-tetrahydrofolate + 2-dehydropantoate  (intracellular)
   Genes: CJSA_0272
   KEGG R01226

6. L-aspartate 1-carboxy-lyase (beta-alanine-forming), EC 4.1.1.11, 4.1.1.15
   H(+) + L-aspartate(1-) <-> CO(2) + beta-alanine zwitterion  (intracellular)
   Genes: CJSA_0270
   KEGG R00489

7. (R)-Pantoate:beta-alanine ligase (AMP-forming), EC 6.3.2.1
   H(+) + diphosphate(3-) + AMP + (R)-pantothenate <-> beta-alanine zwitterion + ATP + (R)-pantoate  (intracellular)
   Genes: CJSA_0271
   KEGG R02473

8. Pantothenate amidohydrolase, EC 3.5.1.22
   H2O + (R)-pantothenate <-> beta-alanine zwitterion + (R)-pantoate  (intracellular)
   Genes: CJSA_0271
   KEGG R02474

9. N-[(R)-4'-Phosphopantothenoyl]-L-cysteine carboxy-lyase, EC 4.1.1.36
   H(+) + N-[(R)-4-phosphonatopantothenoyl]-L-cysteinate <-> CO(2) + D-pantetheine 4'-phosphate  (intracellular)
   Genes: CJSA_0777
   KEGG R03269

10. ATP:pantothenate 4'-phosphotransferase, EC 2.7.1.33, 2.7.1.34
   H(+) + D-pantetheine 4'-phosphate + ADP <-> pantetheine + ATP  (intracellular)
   Genes: CJSA_0367
   KEGG R02971

11. ATP:pantetheine-4'-phosphate adenylyltransferase, EC 2.7.7.3
   H(+) + ATP + D-pantetheine 4'-phosphate <-> diphosphate(3-) + 3'-dephospho-CoA(2-)  (intracellular)
   Genes: CJSA_0723
   KEGG R03035

12. ATP:dephospho-CoA 3'-phosphotransferase, EC 2.7.1.24
   H(+) + CoA + ADP <-> ATP + 3'-dephospho-CoA(2-)  (intracellular)
   Genes: CJSA_1446
   KEGG R00130

13. Dephospho-CoA nucleotidohydrolase, EC 3.6.1.9
   H2O + 3'-dephospho-CoA(2-) <-> 2 H(+) + AMP + D-pantetheine 4'-phosphate  (intracellular)
   Genes: CJSA_0723
   KEGG R03036

14. (R)-4'-Phosphopantothenate:L-cysteine ligase, EC 6.3.2.5
   H(+) + diphosphate(3-) + AMP + N-[(R)-4-phosphonatopantothenoyl]-L-cysteinate <-> ATP + (R)-4'-phosphopantothenate + L-cysteine zwitterion  (intracellular)
   Genes: CJSA_0777
   KEGG R04230

15. (R)-4'-Phosphopantothenate:L-cysteine ligase, EC 6.3.2.5
   (R)-4'-phosphopantothenate + L-cysteine zwitterion + CTP(3-) <-> H(+) + diphosphate(3-) + CMP + N-[(R)-4-phosphonatopantothenoyl]-L-cysteinate  (intracellular)
   Genes: CJSA_0777
   KEGG R04231

16. ATP:pantothenate 4'-phosphotransferase, EC 2.7.1.33
   H(+) + N-[(R)-4-phosphonatopantothenoyl]-L-cysteinate + ADP <-> ATP + N-[(R)-pantothenoyl]-L-cysteinate  (intracellular)
   Genes: CJSA_0367
   KEGG R04391

17. ATP:pantothenate 4'-phosphotransferase, EC 2.7.1.33
   H(+) + (R)-4'-phosphopantothenate + ADP <-> ATP + (R)-pantothenate  (intracellular)
   Genes: CJSA_0367
   KEGG R03018

18. CoA:apo-[acyl-carrier-protein] pantetheinephosphotransferase, EC 2.7.8.-, 2.7.8.7
   CoA + apo-[acyl-carrier protein] <-> adenosine 3',5'-bisphosphate + holo-[acyl-carrier protein]  (intracellular)
   Genes: CJSA_1340
   KEGG R01625

Genes: CJSA_0246, CJSA_0013, CJSA_0542, CJSA_0543, CJSA_0271, CJSA_0270, CJSA_1446, CJSA_1340, CJSA_0367, CJSA_0777, CJSA_0272, CJSA_0599, CJSA_0723

Subsystem: Pantothenate and CoA biosynthesis